De Novo Triacylglycerol Biosynthesis TG(20:0/i-16:0/i-17:0) (SMP0102090, PW103130)

Organism: Mus musculus
Category: Metabolic

Description
A triglyceride (TG, triacylglycerol, TAG, or triacylglyceride) is an ester derived from glycerol and three fatty acids. Triglycerides are the main constituents of body fat in humans and other animals, as well as vegetable fat. They are also present in the blood to enable the bidirectional transference of adipose fat and blood glucose from the liver, and are a major component of human skin oils (Wikipedia). De novo biosynthesis of triglycerides is also known as the phosphatidic acid pathway, and it is mainly associated with the liver and adipose tissue. All membrane-localized enzymes are coloured dark green in the image. First, dihydroxyacetone phosphate (or glycerone phosphate) from glycolysis is used by the cytosolic enzyme glycerol-3-phosphate dehydrogenase [NAD(+)] to synthesize sn-glycerol 3-phosphate. Second, the mitochondrial outer membrane enzyme glycerol-3-phosphate acyltransferase esterifies an acyl-group to the sn-1 position of sn-glycerol 3-phosphate to form 1-acyl-sn-glycerol 3-phosphate (lysophosphatidic acid or LPA). The next three steps are localized to the endoplasmic reticulum membrane. The enzyme 1-acyl-sn-glycerol-3-phosphate acyltransferase converts LPA into phosphatidic acid (1,2-diacyl-sn-glycerol 3-phosphate) by esterifying an acyl-group to the sn-2 position of the glycerol backbone. Next, magnesium-dependent phosphatidate phosphatase catalyzes the conversion of phosphatidic acid into diacylglycerol. Last, the enzyme diacylglycerol O-acyltransferase synthesizes triacylglycerol from diacylglycerol and a fatty acyl-CoA.

Proteins
Diacylglycerol O-acyltransferase 1 (Dgat1, Q9Z2A7); Glycerol-3-phosphate acyltransferase 1, mitochondrial (Gpam, Q61586); Phosphatidate phosphatase LPIN1 (Lpin1, Q91ZP3); 1-acyl-sn-glycerol-3-phosphate acyltransferase beta (Agpat2, Q8K3K7); Glycerol-3-phosphate dehydrogenase [NAD(+)], cytoplasmic (Gpd1, P13707)

Metabolites
Coenzyme A; DG(20:0/i-16:0/0:0); Dihydroxyacetone phosphate; Eicosanoyl-CoA; Glycerol 3-phosphate; Hydrogen Ion; Isoheptadecanoyl-CoA; Isohexadecanoyl-CoA; LPA(20:0/0:0); NAD; NADH; PA(20:0/i-16:0); Phosphate; TG(20:0/i-16:0/i-17:0); Water

Steps
1. NADH + Dihydroxyacetone phosphate + Hydrogen Ion => NAD + Glycerol 3-phosphate; enzyme: Glycerol-3-phosphate dehydrogenase [NAD(+)], cytoplasmic (Gpd1)
2. Eicosanoyl-CoA + Glycerol 3-phosphate => Coenzyme A + LPA(20:0/0:0); enzyme: Glycerol-3-phosphate acyltransferase 1, mitochondrial (Gpam)
3. Transport: LPA(20:0/0:0) [Mitochondrial Outer Membrane] => LPA(20:0/0:0) [Endoplasmic Reticulum Membrane]
4. LPA(20:0/0:0) + Isohexadecanoyl-CoA => Coenzyme A + PA(20:0/i-16:0); enzyme: 1-acyl-sn-glycerol-3-phosphate acyltransferase beta (Agpat2)
5. PA(20:0/i-16:0) + Water => DG(20:0/i-16:0/0:0) + Phosphate; enzyme: Phosphatidate phosphatase LPIN1 (Lpin1)
6. DG(20:0/i-16:0/0:0) + Isoheptadecanoyl-CoA => Coenzyme A + TG(20:0/i-16:0/i-17:0); enzyme: Diacylglycerol O-acyltransferase 1 (Dgat1)

Linked pathways
Glycolysis via Dihydroxyacetone phosphate